EMBL GEMs Inquilinus limosus DSM 16000: Membrane bioenergetics
Organism: Inquilinus limosus DSM 16000
3 reactions and 2 genes.
The model file names no subsystems; reactions are grouped by the subsystem or pathway that their identifiers have in BiGG, VMH, KEGG or MetaCyc, so a group may be only a fragment of its pathway.

1. FMN reductase  NADPH dependent (FMNRy)
   FMN + H+ + Nicotinamide adenine dinucleotide phosphate - reduced => Nicotinamide adenine dinucleotide phosphate + Flavin mononucleotide reduced  (cytosol)

2. NADH dehydrogenase  Menaquinone 7  no proton (NADH4)
   H+ + Nicotinamide adenine dinucleotide - reduced + Menaquinone 7 => Nicotinamide adenine dinucleotide + Menaquinol 7  (cytosol)
   Genes: WP_026870991.1 or WP_026872960.1

3. Nitrate reductase (NTR3B)
   2 H+ [cytosol] + Nitrate [cytosol] + Menaquinol 7 [cytosol] => H2O [cytosol] + Nitrite [cytosol] + 2 H+ [extracellular space] + Menaquinone 7 [cytosol]